Histidine metabolism in Salmonella enterica subsp. enterica serovar Typhi str. Ty21a
Subsystem of Path2Models BMID000000142833, a genome-scale metabolic model of Salmonella enterica subsp. enterica serovar Typhi str. Ty21a. It holds 18 reactions and 12 genes.
The model assigns no subsystems; reactions are grouped by the KEGG pathway of their KEGG reaction, so a group may be only a fragment of its pathway. Arrows are two-way because the pipeline did not curate directions.

1. 4-imidazolone-5-propanoate amidohydrolase (MNXR55662_i), EC 3.5.2.7
   H(+) + H2O + 4-Imidazolone-5-propanoate ⇌ H(+) + N-formimidoyl-L-glutamate(1-)  (intracellular)
   Genes: MetaCyc_GH9O_2729_MONOMER

2. N-Formimino-L-glutamate formiminohydrolase (MNXR33152_i), EC 3.5.3.8
   H2O + N-formimidoyl-L-glutamate(1-) ⇌ formamide + L-glutamate  (intracellular)
   Genes: MetaCyc_GH9O_2728_MONOMER

3. N-Formyl-L-glutamate amidohydrolase (MNXR31971_i), EC 3.5.1.68
   formate + L-glutamate ⇌ N-formyl-L-glutamate(2-) + H2O  (intracellular)

4. N-Formimino-L-glutamate iminohydrolase (MNXR2274_i), EC 3.5.3.13
   H2O + N-formimidoyl-L-glutamate(1-) ⇌ N-formyl-L-glutamate(2-) + NH4(+)  (intracellular)

5. L-histidine ammonia-lyase (urocanate-forming) (MNXR2963_i), EC 4.3.1.3
   NH4(+) + trans-urocanate ⇌ L-histidine zwitterion  (intracellular)
   Genes: MetaCyc_GH9O_2725_MONOMER

6. L-histidinal:NAD+ oxidoreductase (MNXR59227_i), EC 1.1.1.23
   H2O + L-histidinal + NAD(+) ⇌ 2 H(+) + NADH(2-) + L-histidine zwitterion  (intracellular)
   Genes: MetaCyc_GH9O_959_MONOMER

7. L-Histidinol:NAD+ oxidoreductase (MNXR58251_i), EC 1.1.1.23
   H(+) + NADH(2-) + L-histidinal ⇌ L-histidinol(1+) + NAD(+)  (intracellular)
   Genes: MetaCyc_GH9O_959_MONOMER

8. L-Histidinol-phosphate phosphohydrolase (MNXR2969_i), EC 3.1.3.15
   L-histidinol(1+) + phosphate ⇌ L-histidinol phosphate(1-) + H2O  (intracellular)
   Genes: MetaCyc_GH9O_957_MONOMER

9. 5-Amino-2-oxopentanoate:2-oxoglutarate aminotransferase (MNXR31722_i), EC 2.6.1.9
   3-(imidazol-4-yl)-2-oxopropyl phosphate(2-) + L-glutamate ⇌ L-histidinol phosphate(1-) + 2-oxoglutarate  (intracellular)
   Genes: MetaCyc_GH9O_958_MONOMER

10. R00270 (MNXR14553_i)
   H(+) + H2O + 4-oxoglutaramate ⇌ H(+) + NH4(+) + 2-oxoglutarate  (intracellular)

11. R04558 (MNXR31741_i), EC 2.4.2.-, 4.1.3.-
   H(+) + D-erythro-1-(imidazol-4-yl)glycerol 3-phosphate(2-) + 5-amino-1-(5-phospho-D-ribosyl)imidazole-4-carboxamide(2-) + L-glutamate ⇌ 5-[(5-phospho-1-deoxy-D-ribulos-1-ylimino)methylamino]-1-(5-phospho-D-ribosyl)imidazole-4-carboxamide + L-glutamine zwitterion  (intracellular)
   Genes: MetaCyc_GH9O_954_MONOMER or MetaCyc_GH9O_956_MONOMER

12. N-(5'-Phospho-D-ribosylformimino)-5-amino-1- (5''-phospho-D-ribosyl)-4-imidazolecarboxamide ketol-isomerase (MNXR4439_i), EC 5.3.1.16
   1-(5-phospho-D-ribosyl)-5-[(5-phospho-D-ribosylamino)methylideneamino]imidazole-4-carboxamide(4-) ⇌ 5-[(5-phospho-1-deoxy-D-ribulos-1-ylimino)methylamino]-1-(5-phospho-D-ribosyl)imidazole-4-carboxamide  (intracellular)
   Genes: MetaCyc_GH9O_955_MONOMER

13. 4,5-Dihydro-4-oxo-5-imidazolepropanoate hydro-lyase (MNXR56038_i), EC 4.2.1.49
   H(+) + 4-Imidazolone-5-propanoate ⇌ H(+) + H2O + trans-urocanate  (intracellular)
   Genes: MetaCyc_GH9O_2726_MONOMER

14. R04282 (MNXR59621_i)
   H(+) + H2O + 4-Imidazolone-5-propanoate ⇌ H(+) + formyl-isoglutamine  (intracellular)

15. 1-(5-phospho-D-ribosyl)-ATP:diphosphate phospho-alpha-D-ribosyl-transferase (MNXR55088_i), EC 2.4.2.17
   ATP + 5-phosphoribosyl diphosphate ⇌ diphosphate(3-) + 1-(5-phospho-D-ribosyl)-ATP  (intracellular)
   Genes: MetaCyc_GH9O_960_MONOMER

16. Phosphoribosyl-ATP pyrophosphohydrolase (MNXR4426_i), EC 3.6.1.31
   H(+) + diphosphate(3-) + 1-(5-phosphoribosyl)-5'-AMP ⇌ 1-(5-phospho-D-ribosyl)-ATP + H2O  (intracellular)
   Genes: MetaCyc_GH9O_953_MONOMER

17. D-erythro-1-(Imidazol-4-yl)glycerol 3-phosphate hydro-lyase (MNXR3090_i), EC 4.2.1.19
   3-(imidazol-4-yl)-2-oxopropyl phosphate(2-) + H2O ⇌ D-erythro-1-(imidazol-4-yl)glycerol 3-phosphate(2-)  (intracellular)
   Genes: MetaCyc_GH9O_957_MONOMER

18. 1-(5-phospho-D-ribosyl)-AMP 1,6-hydrolase (MNXR4424_i), EC 3.5.4.19
   1-(5-phospho-D-ribosyl)-5-[(5-phospho-D-ribosylamino)methylideneamino]imidazole-4-carboxamide(4-) ⇌ 1-(5-phosphoribosyl)-5'-AMP + H2O  (intracellular)
   Genes: MetaCyc_GH9O_953_MONOMER

Genes: MetaCyc_GH9O_2729_MONOMER, MetaCyc_GH9O_2728_MONOMER, MetaCyc_GH9O_2726_MONOMER, MetaCyc_GH9O_2725_MONOMER, MetaCyc_GH9O_960_MONOMER, MetaCyc_GH9O_959_MONOMER, MetaCyc_GH9O_958_MONOMER, MetaCyc_GH9O_957_MONOMER, MetaCyc_GH9O_954_MONOMER, MetaCyc_GH9O_956_MONOMER, MetaCyc_GH9O_955_MONOMER, MetaCyc_GH9O_953_MONOMER